Path2Models BMID000000142246: Arginine and proline metabolism
Organism: Bibersteinia trehalosi USDA-ARS-USMARC-192
29 reactions and 18 genes.
The model assigns no subsystems; reactions are grouped by the KEGG pathway of their KEGG reaction, so a group may be only a fragment of its pathway. Arrows are two-way because the pipeline did not curate directions.

reaction | equation | compartment | EC | gene rule | PMID
2-(Nomega-L-arginino)succinate arginine-lyase (fumarate-forming) | L-argininium(1+) + fumarate(2-) <=> (N(omega)-L-arginino)succinate(1-) | intracellular | 4.3.2.1 | WQG_5860 | -
L-Citrulline:L-aspartate ligase (AMP-forming) | H(+) + diphosphate(3-) + AMP + (N(omega)-L-arginino)succinate(1-) <=> L-citrulline zwitterion + ATP + L-aspartate(1-) | intracellular | 6.3.4.5 | WQG_14690 | -
Carbamoyl-phosphate:L-ornithine carbamoyltransferase | H(+) + L-citrulline zwitterion + phosphate <=> L-ornithinium(1+) + carbamoyl phosphate(2-) | intracellular | 2.1.3.3 | WQG_12420 | -
N2-Acetyl-L-ornithine:L-glutamate N-acetyltransferase | L-ornithinium(1+) + N-acetyl-L-glutamate(2-) <=> N(2)-acetyl-L-ornithine zwitterion + L-glutamate | intracellular | 2.3.1.35 | WQG_6950 | -
N2-Acetyl-L-ornithine:2-oxoglutarate aminotransferase | 2-oxoglutarate + N(2)-acetyl-L-ornithine zwitterion <=> 2-acetamido-5-oxopentanoate + L-glutamate | intracellular | 2.6.1.11 | WQG_6930 | -
N-acetyl-L-glutamate-5-semialdehyde:NADP+ 5-oxidoreductase (phosphrylating) | H(+) + N-acetyl-L-gamma-glutamyl phosphate(3-) + NADPH <=> 2-acetamido-5-oxopentanoate + NADP(+) + phosphate | intracellular | 1.2.1.38 | WQG_6960 | -
L-Glutamate:NADP+ oxidoreductase (deaminating) | H2O + NADP(+) + L-glutamate <=> H(+) + NH4(+) + 2-oxoglutarate + NADPH | intracellular | 1.4.1.13, 1.4.1.2, 1.4.1.3, 1.4.1.4 | WQG_10290 | -
L-glutamate:NAD+ oxidoreductase (deaminating) | H2O + NAD(+) + L-glutamate <=> H(+) + NADH(2-) + NH4(+) + 2-oxoglutarate | intracellular | 1.4.1.2, 1.4.1.3, 1.4.1.4 | WQG_10290 | -
(S)-1-pyrroline-5-carboxylate:NAD+ oxidoreductase | 2 H2O + (S)-1-pyrroline-5-carboxylate + NAD(+) <=> H(+) + NADH(2-) + L-glutamate | intracellular | 1.5.1.-, 1.5.1.12 | WQG_520 | -
L-Glutamate:ammonia ligase (ADP-forming) | H(+) + L-glutamine zwitterion + ADP + phosphate <=> NH4(+) + ATP + L-glutamate | intracellular | 6.3.1.2 | WQG_20750 or WQG_8900 | -
L-Glutamine amidohydrolase | H2O + L-glutamine zwitterion <=> NH4(+) + L-glutamate | intracellular | 1.4.1.13, 1.4.7.1, 3.5.1.2, 3.5.1.38, 4.3.3.6, 6.3.5.4, 6.3.5.5 | WQG_8900 or WQG_20750 | -
(S)-1-pyrroline-5-carboxylate:NADP+ oxidoreductase | 2 H2O + (S)-1-pyrroline-5-carboxylate + NADP(+) <=> H(+) + NADPH + L-glutamate | intracellular | 1.5.1.12 | WQG_520 | -
acetyl-CoA:L-glutamate N-acetyltransferase | H(+) + CoA + N-acetyl-L-glutamate(2-) <=> acetyl-CoA(4-) + L-glutamate | intracellular | 2.1.4.1, 2.3.1.1 | WQG_6950 | -
L-Glutamate 5-semialdehyde:NAD+ oxidoreductase | H2O + L-glutamic 5-semialdehyde zwitterion + NAD(+) <=> 2 H(+) + NADH(2-) + L-glutamate | intracellular | 1.5.1.12 | WQG_520 | -
ATP:L-glutamate 5-phosphotransferase | ATP + L-glutamate <=> L-gamma-glutamyl phosphate(2-) + ADP | intracellular | 2.7.2.11 | WQG_11590 | -
L-glutamate-5-semialdehyde:NADP+ 5-oxidoreductase (phosphorylating) | H(+) + L-gamma-glutamyl phosphate(2-) + NADPH <=> L-glutamic 5-semialdehyde zwitterion + NADP(+) + phosphate | intracellular | 1.2.1.41 | WQG_2830 | -
L-Proline:NADP+ 5-oxidoreductase | 2 H(+) + (S)-1-pyrroline-5-carboxylate + NADPH <=> L-proline + NADP(+) | intracellular | 1.5.1.2 | WQG_12130 or WQG_520 | -
trans-4-Hydroxy-L-proline:NADP+ 5-oxidoreductase | H(+) + H(+) + NADPH + 1-pyrroline-3-hydroxy-5-carboxylate <=> NADP(+) + trans-4-hydroxy-L-proline zwitterion | intracellular | 1.5.1.12, 1.5.1.2 | WQG_12130 | -
trans-4-Hydroxy-L-proline:NAD+ 5-oxidoreductase | H(+) + H(+) + NADH(2-) + 1-pyrroline-3-hydroxy-5-carboxylate <=> NAD(+) + trans-4-hydroxy-L-proline zwitterion | intracellular | 1.5.1.12, 1.5.1.2 | WQG_12130 | -
trans-4-Hydroxy-L-proline:(acceptor) oxidoreductase | H(+) + FADH2 + 1-pyrroline-3-hydroxy-5-carboxylate <=> trans-4-hydroxy-L-proline zwitterion + FAD | intracellular | 1.5.-.-, 1.5.1.12, 1.5.99.8 | WQG_12130 | -
L-Proline:NAD+ 5-oxidoreductase | H(+) + H(+) + NADH(2-) + (S)-1-pyrroline-5-carboxylate <=> L-proline + NAD(+) | intracellular | 1.5.1.2, 1.5.99.8 | WQG_12130 or WQG_520 | -
L-1-Pyrroline-3-hydroxy-5-carboxylate:NAD+ oxidoreductase | 2 H2O + NAD(+) + 1-pyrroline-3-hydroxy-5-carboxylate <=> H(+) + NADH(2-) + 4-hydroxy-L-glutamate(1-) | intracellular | 1.5.1.-, 1.5.1.12 | WQG_520 | -
L-1-Pyrroline-3-hydroxy-5-carboxylate:NADP+ oxidoreductase | 2 H2O + NADP(+) + 1-pyrroline-3-hydroxy-5-carboxylate <=> H(+) + 4-hydroxy-L-glutamate(1-) + NADPH | intracellular | 1.5.1.12 | WQG_520 | -
L-erythro-4-Hydroxyglutamate:NAD+ oxidoreductase | H2O + L-4-hydroxyglutamate semialdehyde + NAD(+) <=> 2 H(+) + NADH(2-) + 4-hydroxy-L-glutamate(1-) | intracellular | 1.5.1.12, 1.5.99.8 | WQG_520 | -
L-proline:(acceptor) oxidoreductase | H(+) + AH2 + (S)-1-pyrroline-5-carboxylate <=> L-proline + an oxidized electron acceptor | intracellular | 1.5.99.8 | WQG_520 or WQG_12130 | -
R07415 | gamma-L-glutamylputrescinium(1+) + H2O + dioxygen <=> gamma-glutamyl-gamma-aminobutyraldehyde + NH4(+) + hydrogen peroxide | intracellular | 1.4.3.- | WQG_18580 | -
N2-Acetyl-L-ornithine amidohydrolase | H2O + N(2)-acetyl-L-ornithine zwitterion <=> L-ornithinium(1+) + acetate | intracellular | 3.5.1.14, 3.5.1.16 | WQG_6950 | -
ATP:N-acetyl-L-glutamate 5-phosphotransferase | ATP + N-acetyl-L-glutamate(2-) <=> N-acetyl-L-gamma-glutamyl phosphate(3-) + ADP | intracellular | 2.7.2.8 | WQG_6940 | -
D-4-Hydroxy-2-oxoglutarate glyoxylate-lyase | pyruvate + glyoxylate <=> D-4-hydroxy-2-oxoglutarate | intracellular | 4.1.1.3, 4.1.2.14, 4.1.3.16 | WQG_15840 or WQG_15850 or WQG_15860 | -